A KEGG organism pathway
Organism: Stutzerimonas stutzeri DSM 4166 (Prokaryotes > Bacteria > other Gammaproteobacteria > Stutzerimonas)
Derived from the reference map by orthology, which does not show that the pathway is active here.

[Reactions]
D-Xylulose <=> D-Xylulose 5-phosphate. ATP + D-Xylulose <=> ADP + D-Xylulose 5-phosphate (R01639, EC 2.7.1.17). Catalysed by xylulokinase: xylB (PSTAA_2225).
D-Glucose 1-phosphate => UDP-glucose. UTP + D-Glucose 1-phosphate <=> Diphosphate + UDP-glucose (R00289, EC 2.7.7.9). Catalysed by UTP--glucose-1-phosphate uridylyltransferase: galU (PSTAA_2143).
2,5-Dioxopentanoate => 2-Oxoglutarate. 2,5-Dioxopentanoate + NAD+ + H2O <=> 2-Oxoglutarate + NADH + H+ (R11768, EC 1.2.1.-). Catalysed by alpha-ketoglutaric semialdehyde dehydrogenase: PSTAA_3997.
D-Ribulose 5-phosphate <=> D-Xylulose 5-phosphate (R01529, EC 5.1.3.1). Catalysed by ribulose-phosphate 3-epimerase: PSTAA_0681.

The pathway described above: Pentose and glucuronate interconversions - Stutzerimonas stutzeri DSM 4166
KEGG pathway psr00040
Class: Metabolism > Carbohydrate metabolism
